DF (cumbof/muODE): octane oxidation
Organism: an organism or community that the file does not name
59 reactions and 3 genes.

- H2O + NADP + 2,5-Dioxopentanoate ⇌ 2 H+ + NADPH + 2-Oxoglutarate in the cytosol. 2,5-dioxopentanoate:NADP+ 5-oxidoreductase (EC 1.2.1.3), encoded by CP102279_1_366 or CP102279_1_632. KEGG R00264; MetaNetX MNXR106443.
- H2O + NAD + Acetaldehyde → 2 H+ + NADH + Acetate in the cytosol. Acetaldehyde:NAD+ oxidoreductase (EC 1.2.1.3), encoded by CP102279_1_366 or CP102279_1_632. KEGG R00710; MetaNetX MNXR95749.
- 2 H+ + NADH + beta-Alanine ⇌ H2O + NAD + 3-Aminopropanal in the cytosol. 3-aminopropanal:NAD+ oxidoreductase (EC 1.2.1.3), encoded by CP102279_1_366 or CP102279_1_632. KEGG R00904; MetaNetX MNXR95748.
- ATP + CoA + Butyrate → PPi + H+ + AMP + Butyryl-CoA in the cytosol. Butanoate:CoA ligase (AMP-forming) (EC 6.2.1.2, 6.2.1.3), encoded by CP102279_1_1815. KEGG R01176; MetaNetX MNXR106852.
- ATP + CoA + Palmitate → PPi + H+ + AMP + Palmitoyl-CoA in the cytosol. Palmitate:CoA ligase (AMP-forming) (EC 6.2.1.2, 6.2.1.3), encoded by CP102279_1_1815. KEGG R01280; MetaNetX MNXR99153.
- H2O + NAD + D-Glyceraldehyde → 2 H+ + NADH + Glycerate in the cytosol. D-Glyceraldehyde:NAD+ oxidoreductase (EC 1.2.1.3), encoded by CP102279_1_366 or CP102279_1_632. KEGG R01752; MetaNetX MNXR100310.
- H2O + NADP + 4-Aminobutanal → 2 H+ + NADPH + GABA in the cytosol. 4-Aminobutyraldehyde:NAD+ oxidoreductase (EC 1.2.1.3), encoded by CP102279_1_366 or CP102279_1_632. KEGG R01986; MetaNetX MNXR94991.
- H2O + NAD + 4-Aminobutanal → 2 H+ + NADH + GABA in the cytosol. 4-aminobutanal:NAD+ 1-oxidoreductase (EC 1.2.1.3), encoded by CP102279_1_366 or CP102279_1_632. KEGG R02549; MetaNetX MNXR95191.
- H2O + NAD + Indoleacetaldehyde ⇌ 2 H+ + NADH + Indoleacetate in the cytosol. Indole-3-acetaldehyde:NAD+ oxidoreductase (EC 1.2.1.3), encoded by CP102279_1_366 or CP102279_1_632. KEGG R02678; MetaNetX MNXR95744.
- H2O + NAD + 2-Propyn-1-al ⇌ 2 H+ + NADH + Propynoate in the cytosol. 2-Propyn-1-al:NAD+ oxidoreductase (EC 1.2.1.3), encoded by CP102279_1_366 or CP102279_1_632. KEGG R02940; MetaNetX MNXR107839.
- 2 H2O + NAD + Glucurone → 3 H+ + NADH + D-Glucarate in the cytosol. D-Glucuronolactone:NAD+ oxidoreductase (EC 1.2.1.3), encoded by CP102279_1_366 or CP102279_1_632. KEGG R02957; MetaNetX MNXR95753.
- H2O + NAD + 4-Trimethylammoniobutanal ⇌ 2 H+ + NADH + gamma-butyrobetaine in the cytosol. 4-Trimethylammoniobutanal:NAD+ 1-oxidoreductase (EC 1.2.1.3), encoded by CP102279_1_366 or CP102279_1_632. KEGG R03283; MetaNetX MNXR108074.
- H2O + NAD + Protocatechuatealdehyde ⇌ 2 H+ + NADH + Homoprotocatechuate in the cytosol. 3,4-Dihydroxyphenylacetaldehyde:NAD+ oxidoreductase (EC 1.2.1.3), encoded by CP102279_1_366 or CP102279_1_632. KEGG R03300; MetaNetX MNXR94831.
- H2O + NAD + 3-Oxo-2-methylpropanoate ⇌ 2 H+ + NADH + Methylmalonate in the cytosol. (S)-Methylmalonate semialdehyde:NAD+ oxidoreductase (EC 1.2.1.3), encoded by CP102279_1_366 or CP102279_1_632.
- H2O + NAD + Imidazole acetaldehyde ⇌ 2 H+ + NADH + 4-Imidazoleacetate in the cytosol. Imidazole acetaldehyde:NAD+ oxidoreductase (EC 1.2.1.3), encoded by CP102279_1_366 or CP102279_1_632. KEGG R04065; MetaNetX MNXR95745.
- H2O + NAD + 3alpha,7alpha-Dihydroxy-5beta-cholestan-26-al ⇌ 2 H+ + NADH + 3alpha,7alpha-Dihydroxy-5beta-cholestanate in the cytosol. 3alpha,7alpha-Dihydroxy-5beta-cholestan-26-al:NAD+ oxidoreductase (EC 1.2.1.3), encoded by CP102279_1_366 or CP102279_1_632. KEGG R04506; MetaNetX MNXR108934.
- H2O + NAD + 3,4-Dihydroxymandelaldehyde ⇌ 2 H+ + NADH + Dihydroxymandelic acid in the cytosol. 3,4-Dihydroxymandelaldehyde:NAD+ oxidoreductase (EC 1.2.1.3), encoded by CP102279_1_366 or CP102279_1_632. KEGG R04882; MetaNetX MNXR109188.
- H2O + NAD + 3-Methoxy-4-hydroxyphenylglycolaldehyde ⇌ 2 H+ + NADH + Vanillylmandelic acid in the cytosol. 3-Methoxy-4-hydroxyphenylglycolaldehyde:NAD+ oxidoreductase (EC 1.2.1.3), encoded by CP102279_1_366 or CP102279_1_632. KEGG R04891; MetaNetX MNXR109196.
- H2O + NAD + 5-Hydroxyindoleacetaldehyde ⇌ 2 H+ + NADH + 5-Hydroxyindoleacetate in the cytosol. 5-Hydroxyindoleacetaldehyde:NAD+ oxidoreductase (EC 1.2.1.3), encoded by CP102279_1_366 or CP102279_1_632. KEGG R04903; MetaNetX MNXR109205.
- H2O + NAD + N4-Acetylaminobutanal ⇌ 2 H+ + NADH + 4-Acetamidobutanoate in the cytosol. N4-Acetylaminobutanal:NAD+ oxidoreductase (EC 1.2.1.3), encoded by CP102279_1_366 or CP102279_1_632. KEGG R05050; MetaNetX MNXR101805.
- H2O + NAD + 2-Chloroethanal ⇌ 2 H+ + NADH + Chloroacetic acid in the cytosol. Chloroacetaldehyde:NAD+ oxidoreductase (EC 1.2.1.3), encoded by CP102279_1_366. KEGG R05286; MetaNetX MNXR109457.
- H2O + NAD + Perillaldehyde ⇌ 2 H+ + NADH + Perillic acid in the cytosol. Aldehyde:NAD+ oxidoreductase (EC 1.2.1.3), encoded by CP102279_1_366 or CP102279_1_632. KEGG R06366; MetaNetX MNXR110183.
- ATP + CoA + fa1 → PPi + AMP + fa1coa in the cytosol. FACOAL140(ISO) (EC 6.2.1.2, 6.2.1.3), encoded by CP102279_1_1815.
- ATP + CoA + fa4 → PPi + AMP + fa4coa in the cytosol. FACOAL150(anteiso) (EC 6.2.1.2, 6.2.1.3), encoded by CP102279_1_1815.
- ATP + CoA + fa3 → PPi + AMP + fa3coa in the cytosol. FACOAL150(ISO) (EC 6.2.1.2, 6.2.1.3), encoded by CP102279_1_1815.
- ATP + CoA + fa6 → PPi + AMP + fa6coa in the cytosol. FACOAL160(ISO) (EC 6.2.1.2, 6.2.1.3), encoded by CP102279_1_1815.
- ATP + CoA + fa12 → PPi + AMP + fa12coa in the cytosol. FACOAL170(anteiso) (EC 6.2.1.2, 6.2.1.3), encoded by CP102279_1_1815.
- ATP + CoA + fa11 → PPi + AMP + fa11coa in the cytosol. FACOAL170(ISO) (EC 6.2.1.2, 6.2.1.3), encoded by CP102279_1_1815.
- ATP + CoA + Myristic acid → PPi + H+ + AMP + Myristoyl-CoA in the cytosol. acyl-coenzyme A ligase (EC 6.2.1.2, 6.2.1.3), encoded by CP102279_1_1815.
- ATP [cytosol] + CoA [cytosol] + H+ [extracellular space] + Decanoate [extracellular space] → PPi [cytosol] + 2 H+ [cytosol] + AMP [cytosol] + Decanoyl-CoA [cytosol]. fatty-acid-CoA ligase (decanoate transport via vectoral Co-A coupling) (EC 6.2.1.2, 6.2.1.3), encoded by CP102279_1_1815.
- ATP [cytosol] + CoA [cytosol] + H+ [extracellular space] + ddca [extracellular space] → PPi [cytosol] + 2 H+ [cytosol] + AMP [cytosol] + Lauroyl-CoA [cytosol]. fatty-acid-CoA ligase (dodecanoate transport via vectoral Co-A coupling) (EC 6.2.1.2, 6.2.1.3), encoded by CP102279_1_1815.
- ATP [cytosol] + CoA [cytosol] + H+ [extracellular space] + Myristic acid [extracellular space] → PPi [cytosol] + 2 H+ [cytosol] + AMP [cytosol] + Myristoyl-CoA [cytosol]. fatty-acid-CoA ligase (tetradecanoate transport via vectoral Co-A coupling) (EC 6.2.1.2, 6.2.1.3), encoded by CP102279_1_1815.
- ATP [cytosol] + CoA [cytosol] + H+ [extracellular space] + tetradecenoate [extracellular space] → PPi [cytosol] + H+ [cytosol] + AMP [cytosol] + Tetradecenoyl-CoA [cytosol]. fatty-acid-CoA ligase (tetradecenoate transport via vectoral Co-A coupling) (EC 6.2.1.2, 6.2.1.3), encoded by CP102279_1_1815.
- ATP [cytosol] + CoA [cytosol] + H+ [extracellular space] + Palmitate [extracellular space] → PPi [cytosol] + 2 H+ [cytosol] + AMP [cytosol] + Palmitoyl-CoA [cytosol]. fatty-acid-CoA ligase (hexadecanoate transport via vectoral Co-A coupling) (EC 6.2.1.2, 6.2.1.3), encoded by CP102279_1_1815.
- ATP [cytosol] + CoA [cytosol] + H+ [extracellular space] + hexadecenoate [extracellular space] → PPi [cytosol] + H+ [cytosol] + AMP [cytosol] + Hexadecenoyl-CoA [cytosol]. fatty-acid-CoA ligase (hexadecenoate transport via vectoral Co-A coupling) (EC 6.2.1.2, 6.2.1.3), encoded by CP102279_1_1815.
- ATP [cytosol] + CoA [cytosol] + H+ [extracellular space] + ocdca [extracellular space] → PPi [cytosol] + 2 H+ [cytosol] + AMP [cytosol] + strcoa [cytosol]. fatty-acid-CoA ligase (octadecanoate transport via vectoral Co-A coupling) (EC 6.2.1.2, 6.2.1.3), encoded by CP102279_1_1815.
- ATP [cytosol] + CoA [cytosol] + H+ [extracellular space] + octadecenoate [extracellular space] → PPi [cytosol] + H+ [cytosol] + AMP [cytosol] + Octadecenoyl-CoA [cytosol]. fatty-acid-CoA ligase (octadecenoate transport via vectoral Co-A coupling) (EC 6.2.1.2, 6.2.1.3), encoded by CP102279_1_1815.
- ATP [cytosol] + CoA [cytosol] + H+ [extracellular space] + Hexanoate [extracellular space] → PPi [cytosol] + 2 H+ [cytosol] + AMP [cytosol] + Hexanoyl-CoA [cytosol]. fatty-acid-CoA ligase (hexanoate transport via vectoral Co-A coupling) (EC 6.2.1.2, 6.2.1.3), encoded by CP102279_1_1815.
- ATP [cytosol] + CoA [cytosol] + H+ [extracellular space] + octanoate [extracellular space] → PPi [cytosol] + 2 H+ [cytosol] + AMP [cytosol] + Octanoyl-CoA [cytosol]. fatty-acid-CoA ligase (octanoate transport via vectoral Co-A coupling) (EC 6.2.1.2, 6.2.1.3), encoded by CP102279_1_1815.
- ATP + CoA + octadecynoate → PPi + AMP + Octadecynoyl-CoA in the cytosol. fatty-acid--CoA ligase (octadecynoate) (EC 6.2.1.2, 6.2.1.3), encoded by CP102279_1_1815.
- ATP + CoA + ocdca → PPi + H+ + AMP + strcoa in the cytosol. acyl-coenzyme A ligase (EC 6.2.1.2, 6.2.1.3), encoded by CP102279_1_1815. MetaNetX MNXR99164.
- ATP + CoA + ddca → PPi + H+ + AMP + Lauroyl-CoA in the cytosol. acyl-coenzyme A ligase (EC 6.2.1.2, 6.2.1.3), encoded by CP102279_1_1815. MetaNetX MNXR120051.
- ATP + CoA + Decanoate → PPi + H+ + AMP + Decanoyl-CoA in the cytosol. fatty-acid--CoA ligase (decanoate), peroxisomal (EC 6.2.1.2, 6.2.1.3), encoded by CP102279_1_1815. MetaNetX MNXR118203.
- H2O + NAD + octanal ⇌ 2 H+ + NADH + octanoate in the cytosol. 1-octanal dehydrogenase (NAD+) (EC 1.2.1.3), encoded by CP102279_1_366 or CP102279_1_632. MetaNetX MNXR95760.
- ATP + CoA + octanoate → PPi + H+ + AMP + Octanoyl-CoA in the cytosol. octanoyl-CoA ligase (EC 6.2.1.2, 6.2.1.3), encoded by CP102279_1_1815. MetaNetX MNXR99205.
- H2O + NAD + 1-Octanal ⇌ 2 H+ + NADH + octanoate in the cytosol. fatty aldehyde dehydrogenase (EC 1.2.1.3), encoded by CP102279_1_366 or CP102279_1_632.
- ATP + CoA + Fatty acid (Iso-C16:1) ⇌ PPi + H+ + AMP + Iso-C16:1 CoA in the cytosol. fatty-acid--CoA ligase (Iso-C16:1) (EC 6.2.1.2, 6.2.1.3), encoded by CP102279_1_1815.
- ATP + CoA + Fatty acid (Anteiso-C17:1) ⇌ PPi + H+ + AMP + Anteiso-C17:1 CoA in the cytosol. fatty-acid--CoA ligase (anteiso-C17:1) (EC 6.2.1.2, 6.2.1.3), encoded by CP102279_1_1815.
- ATP + CoA + Fatty acid (Iso-C17:1) ⇌ PPi + H+ + AMP + Iso-C17:1 CoA in the cytosol. fatty-acid--CoA ligase (Iso-C17:1) (EC 6.2.1.2, 6.2.1.3), encoded by CP102279_1_1815.
- ATP + CoA + fa1 → PPi + AMP + Iso-C14:0 CoA in the cytosol. fatty-acid--CoA ligase (Iso-C14:0) (EC 6.2.1.2, 6.2.1.3), encoded by CP102279_1_1815.
- ATP + CoA + fa4 → PPi + AMP + Anteiso-C15:0 CoA in the cytosol. fatty-acid--CoA ligase (anteiso-C15:0) (EC 6.2.1.2, 6.2.1.3), encoded by CP102279_1_1815.
- ATP + CoA + fa3 → PPi + AMP + Iso-C15:0 CoA in the cytosol. fatty-acid--CoA ligase (Iso-C15:0) (EC 6.2.1.2, 6.2.1.3), encoded by CP102279_1_1815.
- ATP + CoA + fa6 → PPi + AMP + Iso-C16:0 CoA in the cytosol. fatty-acid--CoA ligase (Iso-C16:0) (EC 6.2.1.2, 6.2.1.3), encoded by CP102279_1_1815.
- ATP + CoA + fa11 → PPi + AMP + Iso-C17:0 CoA in the cytosol. fatty-acid--CoA ligase (Iso-C17:0) (EC 6.2.1.2, 6.2.1.3), encoded by CP102279_1_1815.
- H2O + NAD + 1-Octanal → 2 H+ + NADH + octanoate in the cytosol. octanal dehydrogenase (EC 1.2.1.3), encoded by CP102279_1_366 or CP102279_1_632. MetaNetX MNXR95760.
- ATP + CoA + Oleate → PPi + H+ + AMP + cis-octadec-9-enoyl-coa in the cytosol. acyl coa transferase (c18:1(c9)) (EC 6.2.1.2, 6.2.1.3), encoded by CP102279_1_1815. MetaNetX MNXR122919.
- H2O + NADP + Acetaldehyde → 2 H+ + NADPH + Acetate in the cytosol. aldehyde dehydrogenase, putative / antiquitin, putative (EC 1.2.1.3), encoded by CP102279_1_366 or CP102279_1_632.
- H2O + NAD + 3-Butyn-1-al ⇌ 2 H+ + NADH + 3-Butynoate in the cytosol. 3-Butyn-1-al:NAD+ oxidoreductase (EC 1.2.1.3), encoded by CP102279_1_366 or CP102279_1_632.
- H2O + NAD + 2-Oxopropanal → 2 H+ + Pyruvate + NADH in the cytosol. ALDEHYDE DEHYDROGENASE (EC 1.2.1.3), encoded by CP102279_1_366 or CP102279_1_632.

Genes: CP102279_1_366, CP102279_1_632, CP102279_1_1815